Metabolic pathways - Allofrancisella guangzhouensis (part 2 of 3)
KEGG pathway fgu01100
Organism: Allofrancisella guangzhouensis (Prokaryotes > Bacteria > other Gammaproteobacteria > Allofrancisella)
Derived from the reference map by orthology, which does not show that the pathway is active here.
Only part of this genome's gene assignments is listed here.

[Tetrahydrofolate biosynthesis, GTP => THF (module M00126, partly present)]
Step 4: 2,5-Diamino-6-(5'-triphosphoryl-3',4'-trihydroxy-2'-oxopentyl)-amino-4-oxopyrimidine <=> 7,8-Dihydroneopterin 3'-triphosphate. 7,8-Dihydroneopterin 3'-triphosphate + H2O <=> 2,5-Diamino-6-(5'-triphosphoryl-3',4'-trihydroxy-2'-oxopentyl)-amino-4-oxopyrimidine (R04639, EC 3.5.4.16). Catalysed by GTP cyclohydrolase IA: SD28_03265, SD28_05115.
Step 5: 7,8-Dihydroneopterin 3'-triphosphate <=> Dihydroneopterin phosphate. Reaction R04638.
Step 6: Dihydroneopterin phosphate <=> 7,8-Dihydroneopterin. Reaction R04621.
Step 7: 7,8-Dihydroneopterin <=> 6-(Hydroxymethyl)-7,8-dihydropterin. 7,8-Dihydroneopterin <=> Glycolaldehyde + 6-(Hydroxymethyl)-7,8-dihydropterin (R03504, EC 4.1.2.25). Catalysed by 7,8-dihydroneopterin aldolase/epimerase/oxygenase: SD28_04425.
Step 8: 6-(Hydroxymethyl)-7,8-dihydropterin <=> 6-Hydroxymethyl-7,8-dihydropterin diphosphate. ATP + 6-(Hydroxymethyl)-7,8-dihydropterin <=> AMP + 6-Hydroxymethyl-7,8-dihydropterin diphosphate (R03503, EC 2.7.6.3). Catalysed by 2-amino-4-hydroxy-6-hydroxymethyldihydropteridine diphosphokinase / dihydropteroate synthase: SD28_04420.
Step 9: From the product of step 7: 6-(Hydroxymethyl)-7,8-dihydropterin <=> Dihydropteroate. 6-(Hydroxymethyl)-7,8-dihydropterin + 4-Aminobenzoate <=> Dihydropteroate + H2O (R03066, EC 2.5.1.15). Catalysed by 2-amino-4-hydroxy-6-hydroxymethyldihydropteridine diphosphokinase / dihydropteroate synthase: SD28_04420.
Step 10: From the product of step 8: 6-Hydroxymethyl-7,8-dihydropterin diphosphate <=> Dihydropteroate. 6-Hydroxymethyl-7,8-dihydropterin diphosphate + 4-Aminobenzoate <=> Diphosphate + Dihydropteroate (R03067, EC 2.5.1.15). Catalysed by 2-amino-4-hydroxy-6-hydroxymethyldihydropteridine diphosphokinase / dihydropteroate synthase: SD28_04420.
Step 11: Dihydropteroate <=> Dihydrofolate. ATP + Dihydropteroate + L-Glutamate <=> ADP + Orthophosphate + Dihydrofolate (R02237, EC 6.3.2.12, 6.3.2.17). Catalysed by dihydrofolate synthase / folylpolyglutamate synthase: SD28_02465.
Step 12: Dihydrofolate <=> Tetrahydrofolate. Tetrahydrofolate + NAD+ <=> Dihydrofolate + NADH + H+ (R00936, EC 1.5.1.3). Catalysed by dihydrofolate reductase: SD28_02240. Alternatively: Tetrahydrofolate + NADP+ <=> Dihydrofolate + NADPH + H+ (R00939, EC 1.5.1.3). Catalysed by dihydrofolate reductase: SD28_02240.

[De novo pyrimidine biosynthesis, glutamine (+ PRPP) => UMP (module M00051, partly present)]
Step 1: L-Glutamine <=> Carbamoyl phosphate. 2 ATP + L-Glutamine + HCO3- + H2O <=> 2 ADP + Orthophosphate + L-Glutamate + Carbamoyl phosphate (R00575, EC 6.3.5.5). Catalysed by carbamoyl-phosphate synthase large subunit: SD28_01360; carbamoyl-phosphate synthase small subunit: SD28_01365.
Step 2: Carbamoyl phosphate <=> N-Carbamoyl-L-aspartate. Carbamoyl phosphate + L-Aspartate <=> Orthophosphate + N-Carbamoyl-L-aspartate (R01397, EC 2.1.3.2). Catalysed by aspartate carbamoyltransferase catalytic subunit: SD28_01355.
Step 3: N-Carbamoyl-L-aspartate <=> (S)-Dihydroorotate. (S)-Dihydroorotate + H2O <=> N-Carbamoyl-L-aspartate (R01993, EC 3.5.2.3). Catalysed by dihydroorotase: SD28_01140.
Step 4: (S)-Dihydroorotate <=> Orotate. (S)-Dihydroorotate + Quinone <=> Orotate + Hydroquinone (R01868, EC 1.3.5.2). Catalysed by dihydroorotate dehydrogenase: SD28_01155.
Step 5: Orotate + 5-Phospho-alpha-D-ribose 1-diphosphate <=> Orotidine 5'-phosphate. Orotidine 5'-phosphate + Diphosphate <=> Orotate + 5-Phospho-alpha-D-ribose 1-diphosphate (R01870, EC 2.4.2.10). Catalysed by orotate phosphoribosyltransferase: pyrE (SD28_05995).
Step 6: Orotidine 5'-phosphate <=> UMP. Orotidine 5'-phosphate <=> UMP + CO2 (R00965, EC 4.1.1.23). Catalysed by orotidine-5'-phosphate decarboxylase: SD28_01150.

[C5 isoprenoid biosynthesis, non-mevalonate pathway (module M00096, partly present)]
Step 1: D-Glyceraldehyde 3-phosphate + Pyruvate <=> 1-Deoxy-D-xylulose 5-phosphate. Reaction R05636.
Step 2: 1-Deoxy-D-xylulose 5-phosphate <=> 2-C-Methyl-D-erythritol 4-phosphate. Reaction R05688.
Step 3: 2-C-Methyl-D-erythritol 4-phosphate <=> 4-(Cytidine 5'-diphospho)-2-C-methyl-D-erythritol. 2-C-Methyl-D-erythritol 4-phosphate + CTP <=> 4-(Cytidine 5'-diphospho)-2-C-methyl-D-erythritol + Diphosphate (R05633, EC 2.7.7.60). Catalysed by 2-C-methyl-D-erythritol 4-phosphate cytidylyltransferase: SD28_03520.
Step 4: 4-(Cytidine 5'-diphospho)-2-C-methyl-D-erythritol <=> 2-Phospho-4-(cytidine 5'-diphospho)-2-C-methyl-D-erythritol. 4-(Cytidine 5'-diphospho)-2-C-methyl-D-erythritol + ATP <=> 2-Phospho-4-(cytidine 5'-diphospho)-2-C-methyl-D-erythritol + ADP (R05634, EC 2.7.1.148). Catalysed by 4-diphosphocytidyl-2-C-methyl-D-erythritol kinase: SD28_01435.
Step 5: 2-Phospho-4-(cytidine 5'-diphospho)-2-C-methyl-D-erythritol <=> 2-C-Methyl-D-erythritol 2,4-cyclodiphosphate. 2-Phospho-4-(cytidine 5'-diphospho)-2-C-methyl-D-erythritol <=> 2-C-Methyl-D-erythritol 2,4-cyclodiphosphate + CMP (R05637, EC 4.6.1.12). Catalysed by 2-C-methyl-D-erythritol 2,4-cyclodiphosphate synthase: SD28_03645.
Step 6: 2-C-Methyl-D-erythritol 2,4-cyclodiphosphate <=> 1-Hydroxy-2-methyl-2-butenyl 4-diphosphate. 2-C-Methyl-D-erythritol 2,4-cyclodiphosphate + 2 Reduced ferredoxin <=> 1-Hydroxy-2-methyl-2-butenyl 4-diphosphate + H2O + 2 Oxidized ferredoxin (R08689, EC 1.17.7.1). Catalysed by (E)-4-hydroxy-3-methylbut-2-enyl-diphosphate synthase: ispG (SD28_05685). Alternatively: 1-Hydroxy-2-methyl-2-butenyl 4-diphosphate + H2O + Oxidized flavodoxin <=> 2-C-Methyl-D-erythritol 2,4-cyclodiphosphate + Reduced flavodoxin (R10859, EC 1.17.7.3). Catalysed by (E)-4-hydroxy-3-methylbut-2-enyl-diphosphate synthase: ispG.
Step 7: 1-Hydroxy-2-methyl-2-butenyl 4-diphosphate <=> Isopentenyl diphosphate. 1-Hydroxy-2-methyl-2-butenyl 4-diphosphate + 2 Reduced ferredoxin + 2 H+ <=> Isopentenyl diphosphate + 2 Oxidized ferredoxin + H2O (R05884, EC 1.17.7.4). Catalysed by 4-hydroxy-3-methylbut-2-en-1-yl diphosphate reductase: ispH (SD28_00225).
Step 8: Isopentenyl diphosphate <=> Dimethylallyl diphosphate. Reaction R01123.

[Glycine cleavage system (module M00621, partly present)]
Step 1: Glycine + Lipoylprotein <=> [Protein]-S8-aminomethyldihydrolipoyllysine + CO2. Reaction R03425.
Step 2: [Protein]-S8-aminomethyldihydrolipoyllysine + Tetrahydrofolate <=> Dihydrolipoylprotein + 5,10-Methylenetetrahydrofolate + Ammonia (R04125, EC 2.1.2.10). Catalysed by glycine cleavage system T protein (aminomethyltransferase): gcvT (SD28_06375).
Step 3: Dihydrolipoylprotein <=> Lipoylprotein. Dihydrolipoylprotein + NAD+ <=> Lipoylprotein + NADH + H+ (R03815, EC 1.8.1.4). Catalysed by dihydrolipoyl dehydrogenase: SD28_03235.
Step 4: From the substrate of step 2: Glycine + Tetrahydrofolate <=> Ammonia + 5,10-Methylenetetrahydrofolate. Glycine + Tetrahydrofolate + NAD+ <=> 5,10-Methylenetetrahydrofolate + Ammonia + CO2 + NADH + H+ (R01221, EC 1.4.1.27). Catalysed by dihydrolipoyl dehydrogenase: SD28_03235; glycine cleavage system T protein (aminomethyltransferase): gcvT.

[Phenylalanine biosynthesis, chorismate => phenylpyruvate => phenylalanine (module M00024, partly present)]
Step 1: Chorismate <=> Prephenate (R01715, EC 5.4.99.5). Catalysed by chorismate mutase: SD28_00220; chorismate mutase / prephenate dehydrogenase: SD28_01235.
Step 2: Prephenate <=> Phenylpyruvate. Prephenate <=> Phenylpyruvate + H2O + CO2 (R01373, EC 4.2.1.51). Catalysed by prephenate dehydratase: SD28_04180.
Step 3: Phenylpyruvate <=> L-Phenylalanine. Reaction R00694.

[Further reactions]
- 3-Oxo-OPC8-CoA <=> OPC6-CoA. OPC6-CoA + Acetyl-CoA <=> CoA + 3-Oxo-OPC8-CoA (R07891, EC 2.3.1.16). Catalysed by acetyl-CoA acyltransferase: SD28_06835.
- 3-Oxo-OPC6-CoA <=> OPC4-CoA. OPC4-CoA + Acetyl-CoA <=> CoA + 3-Oxo-OPC6-CoA (R07895, EC 2.3.1.16). Catalysed by acetyl-CoA acyltransferase: SD28_06835.
- 3-Oxo-OPC4-CoA <=> (+)-7-Isojasmonic acid CoA. (+)-7-Isojasmonic acid CoA + Acetyl-CoA <=> CoA + 3-Oxo-OPC4-CoA (R07899, EC 2.3.1.16). Catalysed by acetyl-CoA acyltransferase: SD28_06835.
- D-Erythrose 4-phosphate + Glycerone phosphate <=> Sedoheptulose 1,7-bisphosphate. Sedoheptulose 1,7-bisphosphate <=> Glycerone phosphate + D-Erythrose 4-phosphate (R01829, EC 4.1.2.13). Catalysed by fructose-bisphosphate aldolase, class II: SD28_06085.
- alpha-D-Glucose <=> alpha-D-Glucose 6-phosphate. ATP + alpha-D-Glucose <=> ADP + alpha-D-Glucose 6-phosphate (R01786, EC 2.7.1.2). Catalysed by glucokinase: SD28_07565.
- alpha-D-Glucose 6-phosphate <=> D-Fructose 6-phosphate (R13199, EC 5.3.1.9). Catalysed by glucose-6-phosphate isomerase: pgi (SD28_06180).
- Glycine <=> L-Serine. 5,10-Methylenetetrahydrofolate + Glycine + H2O <=> Tetrahydrofolate + L-Serine (R00945, EC 2.1.2.1). Catalysed by glycine hydroxymethyltransferase: glyA (SD28_04505).
- UDP-3-O-(3-hydroxytetradecanoyl)-N-acetylglucosamine <=> UDP-3-O-(3-hydroxytetradecanoyl)-D-glucosamine. UDP-3-O-(3-hydroxytetradecanoyl)-N-acetylglucosamine + H2O <=> UDP-3-O-(3-hydroxytetradecanoyl)-D-glucosamine + Acetate (R04587, EC 3.5.1.108). Catalysed by UDP-3-O-[3-hydroxymyristoyl] N-acetylglucosamine deacetylase: lpxC (SD28_01750).
- alpha-D-Glucose 6-phosphate <=> beta-D-Glucose 6-phosphate (R02739, EC 5.3.1.9). Catalysed by glucose-6-phosphate isomerase: pgi.
- Uroporphyrinogen III <=> Coproporphyrinogen III. Uroporphyrinogen III <=> Coproporphyrinogen III + 4 CO2 (R03197, EC 4.1.1.37). Catalysed by uroporphyrinogen decarboxylase: hemE (SD28_00780).
- Protoporphyrin <=> Heme. Protoporphyrin + Fe2+ <=> Heme + 2 H+ (R00310, EC 4.98.1.1). Catalysed by protoporphyrin/coproporphyrin ferrochelatase: hemH (SD28_05455).
- Uridine <=> alpha-D-Ribose 1-phosphate. Uridine + Orthophosphate <=> Uracil + alpha-D-Ribose 1-phosphate (R01876, EC 2.4.2.3). Catalysed by uridine phosphorylase: SD28_06235.
- GTP <=> 2,5-Diamino-6-(5-phospho-D-ribosylamino)pyrimidin-4(3H)-one. GTP + 4 H2O <=> Formate + 2,5-Diamino-6-(5-phospho-D-ribosylamino)pyrimidin-4(3H)-one + 2 Orthophosphate (R00425, EC 3.5.4.25). Catalysed by 3,4-dihydroxy 2-butanone 4-phosphate synthase / GTP cyclohydrolase II: SD28_00995.
- D-Ribulose 5-phosphate <=> L-3,4-Dihydroxybutan-2-one 4-phosphate. D-Ribulose 5-phosphate <=> L-3,4-Dihydroxybutan-2-one 4-phosphate + Formate (R07281, EC 4.1.99.12). Catalysed by 3,4-dihydroxy 2-butanone 4-phosphate synthase / GTP cyclohydrolase II: SD28_00995.
- Riboflavin <=> FMN. ATP + Riboflavin <=> ADP + FMN (R00549, EC 2.7.1.26). Catalysed by riboflavin kinase / FMN adenylyltransferase: SD28_07645.
- FMN <=> FAD. ATP + FMN <=> Diphosphate + FAD (R00161, EC 2.7.7.2). Catalysed by riboflavin kinase / FMN adenylyltransferase: SD28_07645.
- Demethylmenaquinol <=> Menaquinol. Demethylmenaquinol + S-Adenosyl-L-methionine <=> Menaquinol + S-Adenosyl-L-homocysteine (R09736, EC 2.1.1.163). Catalysed by demethylmenaquinone methyltransferase / 2-methoxy-6-polyprenyl-1,4-benzoquinol methylase: ubiE (SD28_07570).
- 2-Polyprenyl-6-methoxyphenol <=> 2-Methoxy-6-all-trans-polyprenyl-1,4-benzoquinol. 2-Polyprenyl-6-methoxyphenol + Oxygen <=> 2-Methoxy-6-all-trans-polyprenyl-1,4-benzoquinol + H2O (R12658, EC 1.14.13.-). Catalysed by 2-octaprenyl-6-methoxyphenol hydroxylase: SD28_05650.
- 2-Methoxy-6-all-trans-polyprenyl-1,4-benzoquinol <=> 5-Methoxy-2-methyl-3-(all-trans-polyprenyl)benzene-1,4-diol. S-Adenosyl-L-methionine + 2-Methoxy-6-all-trans-polyprenyl-1,4-benzoquinol <=> S-Adenosyl-L-homocysteine + 5-Methoxy-2-methyl-3-(all-trans-polyprenyl)benzene-1,4-diol (R09737, EC 2.1.1.201). Catalysed by demethylmenaquinone methyltransferase / 2-methoxy-6-polyprenyl-1,4-benzoquinol methylase: ubiE.
- 3-Oxoadipyl-CoA <=> Succinyl-CoA. Succinyl-CoA + Acetyl-CoA <=> CoA + 3-Oxoadipyl-CoA (R00829, EC 2.3.1.16). Catalysed by acetyl-CoA acyltransferase: SD28_06835.
- Coproporphyrin III <=> Fe-coproporphyrin III. Fe-coproporphyrin III + 2 H+ <=> Coproporphyrin III + Fe2+ (R11329, EC 4.99.1.9). Catalysed by protoporphyrin/coproporphyrin ferrochelatase: hemH.
- Nicotinate D-ribonucleotide <=> Deamino-NAD+. ATP + Nicotinate D-ribonucleotide <=> Diphosphate + Deamino-NAD+ (R03005, EC 2.7.7.1). Catalysed by bifunctional NMN adenylyltransferase/nudix hydrolase: SD28_07310.
- 7,8-Dihydroneopterin 3'-triphosphate <=> 6-Carboxy-5,6,7,8-tetrahydropterin. 7,8-Dihydroneopterin 3'-triphosphate + H2O <=> 6-Carboxy-5,6,7,8-tetrahydropterin + Acetaldehyde + Triphosphate (R09959, EC 4.1.2.50). Catalysed by 6-pyruvoyltetrahydropterin/6-carboxytetrahydropterin synthase: SD28_03250.
- Shikimate <=> Shikimate 3-phosphate. ATP + Shikimate <=> ADP + Shikimate 3-phosphate (R02412, EC 2.7.1.71). Catalysed by shikimate kinase: aroK (SD28_05500).
- 5-O-(1-Carboxyvinyl)-3-phosphoshikimate <=> Chorismate. 5-O-(1-Carboxyvinyl)-3-phosphoshikimate <=> Chorismate + Orthophosphate (R01714, EC 4.2.3.5). Catalysed by chorismate synthase: SD28_00075.
- Acetate <=> Acetyl-CoA. ATP + Acetate + CoA <=> AMP + Diphosphate + Acetyl-CoA (R00235, EC 6.2.1.1). Catalysed by acetyl-CoA synthetase: SD28_04555.
- L-Lysine <=> Cadaverine. L-Lysine <=> Cadaverine + CO2 (R00462, EC 4.1.1.18). Catalysed by lysine decarboxylase: SD28_06380.
- Thiamin monophosphate <=> Thiamine. Thiamin monophosphate + H2O <=> Thiamine + Orthophosphate (R02135, EC 3.1.3.100). Catalysed by ribosome biogenesis GTPase / thiamine phosphate phosphatase: SD28_07010.
- UDP-N-acetyl-alpha-D-glucosamine <=> UDP-2-acetamido-2,6-dideoxy-beta-L-arabino-hexos-4-ulose. UDP-N-acetyl-alpha-D-glucosamine <=> UDP-2-acetamido-2,6-dideoxy-beta-L-arabino-hexos-4-ulose + H2O (R09697, EC 4.2.1.115). Catalysed by UDP-N-acetylglucosamine 4,6-dehydratase: SD28_06765.
- 7,8-Dihydroneopterin 3'-triphosphate <=> 6-Pyruvoyltetrahydropterin. 7,8-Dihydroneopterin 3'-triphosphate <=> 6-Pyruvoyltetrahydropterin + Triphosphate (R04286, EC 4.2.3.12). Catalysed by 6-pyruvoyltetrahydropterin/6-carboxytetrahydropterin synthase: SD28_03250.
- Ammonia <=> L-Glutamine. ATP + L-Glutamate + Ammonia <=> ADP + Orthophosphate + L-Glutamine (R00253, EC 6.3.1.2). Catalysed by glutamine synthetase: SD28_00615.
- L-Arginine <=> L-Ornithine + Urea. L-Arginine + H2O <=> L-Ornithine + Urea (R00551, EC 3.5.3.1). Catalysed by arginase: SD28_06850.
- D-Glucuronate <=> D-Fructuronate (R01482, EC 5.3.1.12). Catalysed by glucuronate isomerase: SD28_05210.
- D-Mannonate <=> 2-Dehydro-3-deoxy-D-gluconate. D-Mannonate <=> 2-Dehydro-3-deoxy-D-gluconate + H2O (R05606, EC 4.2.1.8). Catalysed by mannonate dehydratase: SD28_05225.
- D-Galacturonate <=> D-Tagaturonate (R01983, EC 5.3.1.12). Catalysed by glucuronate isomerase: SD28_05210.
- L-Serine <=> Pyruvate. L-Serine <=> Pyruvate + Ammonia (R00220, EC 4.3.1.17). Catalysed by L-serine dehydratase: SD28_04190.
- 8-Amino-7-(carboxyamino)nonanoate <=> Dethiobiotin. 8-Amino-7-(carboxyamino)nonanoate + ATP <=> Dethiobiotin + ADP + Orthophosphate (R12934, EC 6.3.3.3). Catalysed by dethiobiotin synthetase: SD28_04650.
- UDP-alpha-D-galactose <=> UDP-glucose. UDP-glucose <=> UDP-alpha-D-galactose (R00291, EC 5.1.3.2). Catalysed by UDP-glucose 4-epimerase: SD28_06690.
- 1-Acyl-sn-glycerol 3-phosphate <=> Phosphatidate. Phosphatidate + CoA <=> 1-Acyl-sn-glycerol 3-phosphate + Acyl-CoA (R02241, EC 2.3.1.51). Catalysed by 1-acyl-sn-glycerol-3-phosphate acyltransferase: SD28_01260, SD28_01265.
- O-Phospho-L-serine <=> L-Serine. O-Phospho-L-serine + H2O <=> L-Serine + Orthophosphate (R00582, EC 3.1.3.3). Catalysed by phosphoserine phosphatase: SD28_04150.
- Prephenate <=> 3-(4-Hydroxyphenyl)pyruvate. Prephenate + NAD+ <=> 3-(4-Hydroxyphenyl)pyruvate + CO2 + NADH + H+ (R01728, EC 1.3.1.12). Catalysed by chorismate mutase / prephenate dehydrogenase: SD28_01235.
- L-Arogenate <=> L-Phenylalanine. L-Arogenate <=> L-Phenylalanine + H2O + CO2 (R00691, EC 4.2.1.51). Catalysed by prephenate dehydratase: SD28_04180.
- myo-Inositol <=> D-Glucuronate. myo-Inositol + Oxygen <=> D-Glucuronate + H2O (R01184, EC 1.13.99.1). Catalysed by inositol oxygenase: SD28_05200.
- Hexadecanoic acid <=> Palmitoyl-CoA. ATP + Hexadecanoic acid + CoA <=> AMP + Palmitoyl-CoA + Diphosphate (R01280, EC 6.2.1.3). Catalysed by long-chain-fatty-acid---CoA ligase: SD28_04070, SD28_06820.
- Ubiquinone + NADH + H+ => Ubiquinol + NAD+. Ubiquinone + NADH + H+ + 4 H+ <=> Ubiquinol + NAD+ + 4 H+ (R11945, EC 7.1.1.2). Catalysed by NADH-quinone oxidoreductase subunit H: SD28_02000; NADH-quinone oxidoreductase subunit N: SD28_02030.
- D-Ribose 5-phosphate <=> 5-Phospho-alpha-D-ribose 1-diphosphate. ATP + D-Ribose 5-phosphate <=> AMP + 5-Phospho-alpha-D-ribose 1-diphosphate (R01049, EC 2.7.6.1). Catalysed by ribose-phosphate pyrophosphokinase: SD28_05740.
- 2-Oxoadipate <=> Glutaryl-CoA. 2-Oxoadipate + CoA + NAD+ <=> Glutaryl-CoA + CO2 + NADH + H+ (R01933, EC 1.2.1.-). Catalysed by dihydrolipoyl dehydrogenase: SD28_03235.
- Malonyl-[acyl-carrier protein] + Hexadecanoyl-[acp] <=> 3-Oxostearoyl-[acp]. Hexadecanoyl-[acp] + Malonyl-[acyl-carrier protein] <=> 3-Oxostearoyl-[acp] + Acyl-carrier protein + CO2 (R07762, EC 2.3.1.179). Catalysed by 3-oxoacyl-[acyl-carrier-protein] synthase II: SD28_06025.
- 3-Oxostearoyl-[acp] <=> (3R)-3-Hydroxyoctadecanoyl-[acyl-carrier protein]. 3-Oxostearoyl-[acp] + NADPH + H+ <=> (3R)-3-Hydroxyoctadecanoyl-[acyl-carrier protein] + NADP+ (R07763, EC 1.1.1.100). Catalysed by 3-oxoacyl-[acyl-carrier protein] reductase: fabG.
- (3R)-3-Hydroxyoctadecanoyl-[acyl-carrier protein] <=> (2E)-Octadecenoyl-[acp]. (3R)-3-Hydroxyoctadecanoyl-[acyl-carrier protein] <=> (2E)-Octadecenoyl-[acp] + H2O (R07764, EC 2.3.1.-, 4.2.1.-). Catalysed by 3-hydroxyacyl-[acyl-carrier-protein] dehydratase: SD28_03375.
- (2E)-Octadecenoyl-[acp] <=> Octadecanoyl-[acyl-carrier protein]. (2E)-Octadecenoyl-[acp] + NADH + H+ <=> Octadecanoyl-[acyl-carrier protein] + NAD+ (R07765, EC 1.3.1.9). Catalysed by enoyl-[acyl-carrier protein] reductase I: SD28_03865.
- Propanoyl-CoA <=> Propanoyl phosphate. Propanoyl-CoA + Orthophosphate <=> Propanoyl phosphate + CoA (R00921, EC 2.3.1.8). Catalysed by phosphate acetyltransferase: SD28_01045.
- Propanoyl-CoA <=> 2-Methylacetoacetyl-CoA. Propanoyl-CoA + Acetyl-CoA <=> CoA + 2-Methylacetoacetyl-CoA (R00927, EC 2.3.1.16). Catalysed by acetyl-CoA acyltransferase: SD28_06835.
- L-Glutamate <=> L-Glutamine. L-Glutamine + H2O <=> L-Glutamate + Ammonia (R00256, EC 3.5.1.2, 6.3.5.5). Catalysed by glutaminase: SD28_00620; carbamoyl-phosphate synthase large subunit: SD28_01360; carbamoyl-phosphate synthase small subunit: SD28_01365.
- L-Glutamate <=> D-Glutamate (R00260, EC 5.1.1.3). Catalysed by glutamate racemase: SD28_04295.
- Pyridoxine <=> Pyridoxine phosphate. ATP + Pyridoxine <=> ADP + Pyridoxine phosphate (R01909, EC 2.7.1.35). Catalysed by pyridoxine kinase: SD28_02055.
- L-Threonine <=> L-2-Amino-3-oxobutanoic acid. L-Threonine + NAD+ <=> L-2-Amino-3-oxobutanoic acid + NADH + H+ (R01465, EC 1.1.1.103). Catalysed by threonine 3-dehydrogenase: tdh (SD28_03530).
- Acetate <=> Acetyl adenylate. ATP + Acetate <=> Diphosphate + Acetyl adenylate (R00316, EC 6.2.1.1). Catalysed by acetyl-CoA synthetase: SD28_04555.
- Acetyl adenylate <=> Acetyl-CoA. Acetyl adenylate + CoA <=> AMP + Acetyl-CoA (R00236, EC 6.2.1.1). Catalysed by acetyl-CoA synthetase: SD28_04555.
- Pyruvate <=> Acetyl-CoA. Pyruvate + CoA + NAD+ <=> Acetyl-CoA + CO2 + NADH + H+ (R00209, EC 1.2.1.104). Catalysed by pyruvate dehydrogenase E1 component: aceE (SD28_03225); dihydrolipoyl dehydrogenase: SD28_03235; pyruvate dehydrogenase E2 component (dihydrolipoyllysine-residue acetyltransferase): aceF (SD28_03230).
- 2-Oxoglutarate <=> Succinyl-CoA. 2-Oxoglutarate + CoA + NAD+ <=> Succinyl-CoA + CO2 + NADH + H+ (R08549, EC 1.2.1.105). Catalysed by dihydrolipoyl dehydrogenase: SD28_03235.
- D-Glutamate <=> D-Glutamine. D-Glutamine + H2O <=> D-Glutamate + Ammonia (R01579, EC 3.5.1.2). Catalysed by glutaminase: SD28_00620.
- Itaconate <=> Itaconyl-CoA. ATP + Itaconate + CoA <=> ADP + Orthophosphate + Itaconyl-CoA (R02404, EC 6.2.1.5). Catalysed by succinyl-CoA synthetase alpha subunit: SD28_03400; succinyl-CoA synthetase beta subunit: sucC.
- Guanosine 3'-diphosphate 5'-triphosphate <=> Guanosine 3',5'-bis(diphosphate). Guanosine 3'-diphosphate 5'-triphosphate + H2O <=> Guanosine 3',5'-bis(diphosphate) + Orthophosphate (R03409, EC 3.6.1.11, 3.6.1.40). Catalysed by exopolyphosphatase / guanosine-5'-triphosphate,3'-diphosphate pyrophosphatase: SD28_07470.
- dGTP <=> dGMP. dGTP + H2O <=> dGMP + Diphosphate (R01855, EC 3.6.1.-). Catalysed by XTP/dITP diphosphohydrolase: SD28_06935.
- Dihydrofolate <=> Folate. Dihydrofolate + NAD+ <=> Folate + NADH + H+ (R02235, EC 1.5.1.3). Catalysed by dihydrofolate reductase: SD28_02240.
- Folate <=> Tetrahydrofolate. Tetrahydrofolate + 2 NAD+ <=> Folate + 2 NADH + 2 H+ (R00937, EC 1.5.1.3). Catalysed by dihydrofolate reductase: SD28_02240.
- Tetrahydrofolate <=> 10-Formyltetrahydrofolate. L-Methionyl-tRNA + 10-Formyltetrahydrofolate <=> Tetrahydrofolate + N-Formylmethionyl-tRNA (R03940, EC 2.1.2.9). Catalysed by methionyl-tRNA formyltransferase: fmt (SD28_04400).
- Tetrahydrofolate <=> 5,10-Methenyltetrahydrofolate. 5'-Phosphoribosylglycinamide + 5,10-Methenyltetrahydrofolate + H2O <=> 5'-Phosphoribosyl-N-formylglycinamide + Tetrahydrofolate (R04326, EC 2.1.2.2). Catalysed by phosphoribosylglycinamide formyltransferase 1: SD28_00035.
- Folate <=> Tetrahydrofolate. Tetrahydrofolate + 2 NADP+ <=> Folate + 2 NADPH + 2 H+ (R00940, EC 1.5.1.3). Catalysed by dihydrofolate reductase: SD28_02240.
- Dihydrofolate <=> Folate. Dihydrofolate + NADP+ <=> Folate + NADPH + H+ (R02236, EC 1.5.1.3). Catalysed by dihydrofolate reductase: SD28_02240.
- dADP <=> dAMP. ATP + dAMP <=> ADP + dADP (R01547, EC 2.7.4.3). Catalysed by adenylate kinase: adk.
- D-Fructose 1-phosphate <=> Glycerone phosphate. D-Fructose 1-phosphate <=> Glycerone phosphate + D-Glyceraldehyde (R02568, EC 4.1.2.13). Catalysed by fructose-bisphosphate aldolase, class II: SD28_06085.
- beta-D-Glucose <=> beta-D-Glucose 6-phosphate. ATP + beta-D-Glucose <=> ADP + beta-D-Glucose 6-phosphate (R01600, EC 2.7.1.2). Catalysed by glucokinase: SD28_07565.
- Cytidine <=> Uridine. Cytidine + H2O <=> Uridine + Ammonia (R01878, EC 3.5.4.5). Catalysed by cytidine deaminase: SD28_06240.
- Uracil <=> Cytosine. Cytosine + H2O <=> Uracil + Ammonia (R00974, EC 3.5.4.1). Catalysed by cytosine/creatinine deaminase: SD28_04770.
- CMP <=> Cytidine. ATP + Cytidine <=> ADP + CMP (R00513, EC 2.7.1.48). Catalysed by uridine kinase: SD28_03475.
- CMP <=> Cytidine. UTP + Cytidine <=> UDP + CMP (R00516). Catalysed by uridine kinase: SD28_03475.
- CMP <=> Cytidine. GTP + Cytidine <=> GDP + CMP (R00517, EC 2.7.1.48). Catalysed by uridine kinase: SD28_03475.
- CMP <=> Cytidine. dATP + Cytidine <=> dADP + CMP (R01548). Catalysed by uridine kinase: SD28_03475.
- CMP <=> Cytidine. dGTP + Cytidine <=> dGDP + CMP (R02091). Catalysed by uridine kinase: SD28_03475.
- CMP <=> Cytidine. dCTP + Cytidine <=> dCDP + CMP (R02371). Catalysed by uridine kinase: SD28_03475.
- CMP <=> Cytidine. dUTP + Cytidine <=> dUDP + CMP (R02372). Catalysed by uridine kinase: SD28_03475.
- CDP <=> CMP. ATP + CMP <=> ADP + CDP (R00512, EC 2.7.4.25). Catalysed by CMP/dCMP kinase: SD28_05810.
- dCTP <=> dUTP. dCTP + H2O <=> dUTP + Ammonia (R02325, EC 3.5.4.13). Catalysed by dCTP deaminase: dcd (SD28_05300).
- dUDP <=> dUMP. ATP + dUMP <=> ADP + dUDP (R02098, EC 2.7.4.9). Catalysed by dTMP kinase: SD28_00360.
- L-Serine <=> Dehydroalanine. L-Serine <=> Dehydroalanine + H2O (R00590, EC 4.3.1.17). Catalysed by L-serine dehydratase: SD28_04190.
- L-Serine <=> 5,10-Methylenetetrahydromethanopterin. L-Serine + 5,6,7,8-Tetrahydromethanopterin <=> 5,10-Methylenetetrahydromethanopterin + Glycine + H2O (R09099, EC 2.1.2.1). Catalysed by glycine hydroxymethyltransferase: glyA.
- Uroporphyrinogen I <=> Coproporphyrinogen I. Uroporphyrinogen I <=> Coproporphyrinogen I + 4 CO2 (R04972, EC 4.1.1.37). Catalysed by uroporphyrinogen decarboxylase: hemE.
- alpha-D-Ribose 1-phosphate <=> D-Ribose 5-phosphate (R01057, EC 5.4.2.7). Catalysed by phosphopentomutase: SD28_00375.
- UMP <=> Uracil. UMP + Diphosphate <=> Uracil + 5-Phospho-alpha-D-ribose 1-diphosphate (R00966, EC 2.4.2.9). Catalysed by uracil phosphoribosyltransferase: upp (SD28_05955).
- UMP <=> Uridine. UTP + Uridine <=> UDP + UMP (R00967). Catalysed by uridine kinase: SD28_03475.
- UMP <=> Uridine. GTP + Uridine <=> GDP + UMP (R00968, EC 2.7.1.48). Catalysed by uridine kinase: SD28_03475.
- UMP <=> Uridine. ITP + Uridine <=> IDP + UMP (R00970). Catalysed by uridine kinase: SD28_03475.
- UMP <=> Uridine. dGTP + Uridine <=> dGDP + UMP (R01880). Catalysed by uridine kinase: SD28_03475.
- UMP <=> Uridine. dTTP + Uridine <=> dTDP + UMP (R02097). Catalysed by uridine kinase: SD28_03475.
- UMP <=> Uridine. dCTP + Uridine <=> dCDP + UMP (R02327). Catalysed by uridine kinase: SD28_03475.
- UMP <=> Uridine. dUTP + Uridine <=> dUDP + UMP (R02332). Catalysed by uridine kinase: SD28_03475.
- Thiamin diphosphate <=> Thiamin monophosphate. Thiamin diphosphate + H2O <=> Thiamin monophosphate + Orthophosphate (R00615, EC 3.6.1.-). Catalysed by ribosome biogenesis GTPase / thiamine phosphate phosphatase: SD28_07010.
- Thiamin diphosphate <=> Thiamin triphosphate. Thiamin diphosphate + ADP <=> Thiamin triphosphate + AMP (R11319, EC 2.7.4.3). Catalysed by adenylate kinase: adk.
- 2-Polyprenyl-6-methoxyphenol <=> 2-Polyprenyl-6-methoxy-1,4-benzoquinone. 2-Polyprenyl-6-methoxyphenol + Oxygen <=> 2-Polyprenyl-6-methoxy-1,4-benzoquinone + H2O (R08773, EC 1.14.13.-). Catalysed by 2-octaprenyl-6-methoxyphenol hydroxylase: SD28_05650.
- 2-Polyprenyl-6-methoxy-1,4-benzoquinone <=> 2-Polyprenyl-3-methyl-6-methoxy-1,4-benzoquinone. 2-Polyprenyl-6-methoxy-1,4-benzoquinone + S-Adenosyl-L-methionine <=> 2-Polyprenyl-3-methyl-6-methoxy-1,4-benzoquinone + S-Adenosyl-L-homocysteine (R08774). Catalysed by demethylmenaquinone methyltransferase / 2-methoxy-6-polyprenyl-1,4-benzoquinol methylase: ubiE.
- Links Ubiquinol and Ubiquinone. 2 Ubiquinol + Oxygen + 4 H+ <=> 2 Ubiquinone + 2 H2O + 4 H+ (R11325, EC 7.1.1.7). Catalysed by cytochrome bd ubiquinol oxidase subunit I: SD28_02230; cytochrome bd ubiquinol oxidase subunit II: SD28_02225.
- dGDP <=> dGMP. ATP + dGMP <=> ADP + dGDP (R02090, EC 2.7.4.8). Catalysed by guanylate kinase: SD28_04640.
- dCDP <=> dCMP. ATP + dCMP <=> ADP + dCDP (R01665, EC 2.7.4.25). Catalysed by CMP/dCMP kinase: SD28_05810.
- L-Alanine <=> D-Alanine (R00401, EC 5.1.1.1). Catalysed by alanine racemase: alr (SD28_04170).
- Pyridoxamine phosphate <=> Pyridoxamine. ATP + Pyridoxamine <=> ADP + Pyridoxamine phosphate (R02493, EC 2.7.1.35). Catalysed by pyridoxine kinase: SD28_02055.
- Thymidine <=> dTMP. ATP + Thymidine <=> ADP + dTMP (R01567, EC 2.7.1.21). Catalysed by thymidine kinase: SD28_05580.
- 7,8-Diaminononanoate <=> 8-Amino-7-(carboxyamino)nonanoate. 7,8-Diaminononanoate + CO2 <=> 8-Amino-7-(carboxyamino)nonanoate (R12933, EC 6.3.3.3). Catalysed by dethiobiotin synthetase: SD28_04650.
- 3-Oxopimeloyl-CoA <=> Glutaryl-CoA. 3-Oxopimeloyl-CoA + CoA <=> Glutaryl-CoA + Acetyl-CoA (R05586, EC 2.3.1.16). Catalysed by acetyl-CoA acyltransferase: SD28_06835.
- HCO3- <=> CO2. HCO3- + H+ <=> CO2 + H2O (R10092, EC 4.2.1.1). Catalysed by carbonic anhydrase: SD28_03750.
- Starch <=> Dextrin. Starch <=> Dextrin + Maltose (R02112, EC 3.2.1.2). Catalysed by beta-amylase: SD28_01565.
- Maltodextrin <=> Maltose. Maltodextrin + H2O <=> Maltose (R11262, EC 3.2.1.2). Catalysed by beta-amylase: SD28_01565.
- Tetrahydrobiopterin <=> 7,8-Dihydrobiopterin. Tetrahydrobiopterin + NADP+ <=> 7,8-Dihydrobiopterin + NADPH + H+ (R11765, EC 1.5.1.3). Catalysed by dihydrofolate reductase: SD28_02240.
- 5-Oxoproline <=> L-Glutamate. ATP + 5-Oxoproline + 2 H2O <=> ADP + Orthophosphate + L-Glutamate (R00251, EC 3.5.2.9). Catalysed by 5-oxoprolinase (ATP-hydrolysing) subunit B: SD28_00955.
- Propanoate <=> Propanoyl-CoA. ATP + Propanoate + CoA <=> AMP + Diphosphate + Propanoyl-CoA (R00925, EC 6.2.1.1). Catalysed by acetyl-CoA synthetase: SD28_04555.
- Propanoate <=> Propanoyl phosphate. ATP + Propanoate <=> ADP + Propanoyl phosphate (R01353, EC 2.7.2.1). Catalysed by acetate kinase: SD28_01050.
- Creatinine <=> N-Methylhydantoin. Creatinine + H2O <=> N-Methylhydantoin + Ammonia (R02922, EC 3.5.4.21). Catalysed by cytosine/creatinine deaminase: SD28_04770.
- sn-Glycerol 3-phosphate <=> Glycerone phosphate. sn-Glycerol 3-phosphate + NAD+ <=> Glycerone phosphate + NADH + H+ (R00842, EC 1.1.1.94). Catalysed by glycerol-3-phosphate dehydrogenase (NAD(P)+): SD28_00100.
- sn-Glycerol 3-phosphate <=> Glycerone phosphate. sn-Glycerol 3-phosphate + NADP+ <=> Glycerone phosphate + NADPH + H+ (R00844, EC 1.1.1.94). Catalysed by glycerol-3-phosphate dehydrogenase (NAD(P)+): SD28_00100.
- sn-Glycerol 3-phosphate <=> Glycerol. ATP + Glycerol <=> ADP + sn-Glycerol 3-phosphate (R00847, EC 2.7.1.30). Catalysed by glycerol kinase: glpK (SD28_02525).
- sn-Glycerol 3-phosphate <=> Glycerone phosphate. sn-Glycerol 3-phosphate + FAD <=> Glycerone phosphate + FADH2 (R00848, EC 1.1.5.3). Catalysed by glycerol-3-phosphate dehydrogenase: SD28_02530.
- sn-Glycerol 3-phosphate <=> 1-Acyl-sn-glycerol 3-phosphate. Acyl phosphate + sn-Glycerol 3-phosphate <=> 1-Acyl-sn-glycerol 3-phosphate + Orthophosphate (R12241, EC 2.3.1.275). Catalysed by acyl phosphate:glycerol-3-phosphate acyltransferase: SD28_03665.
- CDP-diacylglycerol <=> Phosphatidylglycerophosphate. CDP-diacylglycerol + sn-Glycerol 3-phosphate <=> CMP + Phosphatidylglycerophosphate (R01801, EC 2.7.8.5). Catalysed by CDP-diacylglycerol---glycerol-3-phosphate 3-phosphatidyltransferase: SD28_02285.
- Cardiolipin <=> Phosphatidylglycerol. 2 Phosphatidylglycerol <=> Cardiolipin + Glycerol (R07390, EC 2.7.8.-). Catalysed by cardiolipin synthase A/B: SD28_05290.
- D-Glucose 6-phosphate <=> D-Glucose. ATP + D-Glucose <=> ADP + D-Glucose 6-phosphate (R00299, EC 2.7.1.2). Catalysed by glucokinase: SD28_07565.
- D-Glucose 6-phosphate <=> D-Fructose 6-phosphate (R00771, EC 5.3.1.9). Catalysed by glucose-6-phosphate isomerase: pgi.
- Cys-Gly <=> Glycine + L-Cysteine. Cys-Gly + H2O <=> L-Cysteine + Glycine (R00899, EC 3.4.11.1). Catalysed by leucyl aminopeptidase: SD28_05395.
- R-S-Cysteinylglycine <=> S-Substituted L-cysteine. R-S-Cysteinylglycine + H2O <=> S-Substituted L-cysteine + Glycine (R04951, EC 3.4.11.1). Catalysed by leucyl aminopeptidase: SD28_05395.
- L-Asparagine <=> L-Aspartate. L-Asparagine + H2O <=> L-Aspartate + Ammonia (R00485, EC 3.5.1.1). Catalysed by L-asparaginase / beta-aspartyl-peptidase: SD28_03900.
- ITP <=> IMP. ITP + H2O <=> IMP + Diphosphate (R00720, EC 3.6.1.66). Catalysed by XTP/dITP diphosphohydrolase: SD28_06935.
- ITP <=> IDP. ATP + IDP <=> ADP + ITP (R00722, EC 2.7.4.6). Catalysed by nucleoside-diphosphate kinase: SD28_02455.
- Acyl-[acyl-carrier protein] <=> trans-2,3-Dehydroacyl-[acyl-carrier protein]. Acyl-[acyl-carrier protein] + NADP+ <=> trans-2,3-Dehydroacyl-[acyl-carrier protein] + NADPH + H+ (R01404, EC 1.3.1.10). Catalysed by enoyl-[acyl-carrier protein] reductase I: SD28_03865.
- 5-Methylcytosine <=> Thymine. 5-Methylcytosine + H2O <=> Thymine + Ammonia (R01411, EC 3.5.4.1). Catalysed by cytosine/creatinine deaminase: SD28_04770.
- Nicotinamide D-ribonucleotide <=> NAD+. ATP + Nicotinamide D-ribonucleotide <=> Diphosphate + NAD+ (R00137, EC 2.7.7.1). Catalysed by bifunctional NMN adenylyltransferase/nudix hydrolase: SD28_07310.
- Deoxycytidine <=> Deoxyuridine. Deoxycytidine + H2O <=> Deoxyuridine + Ammonia (R02485, EC 3.5.4.5). Catalysed by cytidine deaminase: SD28_06240.
- Deoxyuridine <=> dUMP. ATP + Deoxyuridine <=> ADP + dUMP (R02099, EC 2.7.1.21). Catalysed by thymidine kinase: SD28_05580.
- Deoxyuridine <=> Uracil. Deoxyuridine + Orthophosphate <=> Uracil + 2-Deoxy-D-ribose 1-phosphate (R02484, EC 2.4.2.3). Catalysed by uridine phosphorylase: SD28_06235.
- beta-D-Fructose 6-phosphate <=> alpha-D-Glucose 6-phosphate. alpha-D-Glucose 6-phosphate <=> beta-D-Fructose 6-phosphate (R02740, EC 5.3.1.9). Catalysed by glucose-6-phosphate isomerase: pgi.
- 2-Deoxy-D-ribose 1-phosphate <=> 2-Deoxy-D-ribose 5-phosphate (R02749, EC 5.4.2.7). Catalysed by phosphopentomutase: SD28_00375.
- 3-Oxoacyl-[acyl-carrier protein] <=> (3R)-3-Hydroxyacyl-[acyl-carrier protein]. (3R)-3-Hydroxyacyl-[acyl-carrier protein] + NADP+ <=> 3-Oxoacyl-[acyl-carrier protein] + NADPH + H+ (R02767, EC 1.1.1.100). Catalysed by 3-oxoacyl-[acyl-carrier protein] reductase: fabG.
- (3R)-3-Hydroxyacyl-[acyl-carrier protein] <=> trans-2,3-Dehydroacyl-[acyl-carrier protein]. (3R)-3-Hydroxyacyl-[acyl-carrier protein] <=> trans-2,3-Dehydroacyl-[acyl-carrier protein] + H2O (R10208, EC 4.2.1.59). Catalysed by 3-hydroxyacyl-[acyl-carrier-protein] dehydratase: SD28_03375.
- UDP-N-acetylmuramoyl-L-alanine <=> UDP-N-acetylmuramoyl-L-alanyl-D-glutamate. ATP + UDP-N-acetylmuramoyl-L-alanine + D-Glutamate <=> ADP + Orthophosphate + UDP-N-acetylmuramoyl-L-alanyl-D-glutamate (R02783, EC 6.3.2.9). Catalysed by UDP-N-acetylmuramoylalanine--D-glutamate ligase: SD28_07210.
- XTP <=> Xanthosine 5'-phosphate. XTP + H2O <=> Xanthosine 5'-phosphate + Diphosphate (R02720, EC 3.6.1.66). Catalysed by XTP/dITP diphosphohydrolase: SD28_06935.
- Carbamate <=> Carbamoyl phosphate. ATP + Carbamate <=> ADP + Carbamoyl phosphate (R01395, EC 6.3.5.5). Catalysed by carbamoyl-phosphate synthase large subunit: SD28_01360; carbamoyl-phosphate synthase small subunit: SD28_01365.
- Glutaminyl-tRNA <=> L-Glutamine. ATP + L-Glutamine + tRNA(Gln) <=> AMP + Diphosphate + Glutaminyl-tRNA (R03652, EC 6.1.1.18). Catalysed by glutaminyl-tRNA synthetase: SD28_06015.
- Glutaminyl-tRNA <=> L-Glutamyl-tRNA(Gln). Glutaminyl-tRNA + L-Glutamate + Orthophosphate + ADP <=> L-Glutamyl-tRNA(Gln) + L-Glutamine + ATP + H2O (R03905, EC 6.3.5.7). Catalysed by aspartyl-tRNA(Asn)/glutamyl-tRNA(Gln) amidotransferase subunit B: gatB (SD28_01845); aspartyl-tRNA(Asn)/glutamyl-tRNA(Gln) amidotransferase subunit C: SD28_01835.
- L-Selenomethionine <=> Selenomethionyl-tRNA(Met). ATP + L-Selenomethionine + tRNA(Met) <=> AMP + Diphosphate + Selenomethionyl-tRNA(Met) (R04773, EC 6.1.1.10). Catalysed by methionyl-tRNA synthetase: metG (SD28_07540).
